One subsystem of MGYG000315127.gff (ParkinsonLab/ChickenGIT_modeling), a genome-scale metabolic model of an organism or community that the file does not name: 5 reactions and 2 genes.

- Glucose-1-phosphate <=> D-glucose-6-phosphate in the cytosol. alpha-D-Glucose 1-phosphate 1,6-phosphomutase (EC 5.4.2.2, 2.7.5.1), encoded by MGYG000315127_3_9971_11347.
- Ribose 1-phosphate <=> ribose-5-phosphate in the cytosol. D-Ribose 1,5-phosphomutase (EC 5.4.2.7, 2.7.5.6), encoded by MGYG000315127_3_36548_37702 or MGYG000315127_3_9971_11347.
- alpha-D-Hexose 1-phosphate <=> alpha-D-Hexose 6-phosphate in the cytosol. alpha-D-Hexose 1-phosphate 1,6-phosphomutase (EC 5.4.2.2, 2.7.5.1), encoded by MGYG000315127_3_9971_11347.
- Glucose-1-phosphate <=> beta-D-Glucose 6-phosphate in the cytosol. alpha-D-glucose 1,6-phosphomutase (EC 5.4.2.2, 2.7.5.1), encoded by MGYG000315127_3_9971_11347.
- Ribose 1-phosphate <=> alpha-D-Ribose 5-phosphate in the cytosol. D-Ribose 1,5-phosphomutase (EC 5.4.2.7, 2.7.5.6), encoded by MGYG000315127_3_36548_37702 or MGYG000315127_3_9971_11347.

Genes: MGYG000315127_3_9971_11347, MGYG000315127_3_36548_37702

Subsystem: UDP-alpha-D-glucose biosynthesis I